One subsystem of . (ModelSEED/MicrobiomeNotebooks), a genome-scale metabolic model of Dorea longicatena DSM 13814: 40 reactions and 36 genes.
The model file names no subsystems; reactions are grouped by the subsystem or pathway that their identifiers have in BiGG, VMH, KEGG or MetaCyc, so a group may be only a fragment of its pathway.

reaction | equation | compartment | EC | gene rule | PMID
ATP:CMP phosphotransferase | ATP + CMP + H+ ⇌ ADP + CDP | cytosol | 2.7.4.14, 2.7.4.25 | KJIPPC_02110 or KJIPPC_03790 or KJIPPC_05270 or KJIPPC_05450 or KJIPPC_07110 or KJIPPC_08000 or KJIPPC_10065 or KJIPPC_10255 or KJIPPC_10630 | -
ATP:dCMP phosphotransferase | ATP + H+ + dCMP ⇌ ADP + dCDP | cytosol | 2.7.4.14, 2.7.4.25 | KJIPPC_02110 or KJIPPC_03790 or KJIPPC_05270 or KJIPPC_05450 or KJIPPC_07110 or KJIPPC_08000 or KJIPPC_10065 or KJIPPC_10255 or KJIPPC_10630 | -
dCTP:cytidine 5'-phosphotransferase | dCTP + Cytidine ⇌ CMP + H+ + dCDP | cytosol | 2.7.1.48 | KJIPPC_06200 | -
dCTP:uridine 5'-phosphotransferase | Uridine + dCTP ⇌ H+ + UMP + dCDP | cytosol | 2.7.1.48 | KJIPPC_06200 | -
dATP:uridine 5'-phosphotransferase | dATP + Uridine ⇌ H+ + UMP + dADP | cytosol | 2.7.1.48 | KJIPPC_06200 | -
dGTP:uridine 5'-phosphotransferase | dGTP + Uridine ⇌ H+ + UMP + dGDP | cytosol | 2.7.1.48 | KJIPPC_06200 | -
ATP:UMP phosphotransferase | ATP + H+ + UMP ⇌ ADP + UDP | cytosol | 2.7.4.14, 2.7.4.22, 2.7.4.4 | KJIPPC_05700 | -
dUTP:uridine 5'-phosphotransferase | Uridine + dUTP ⇌ H+ + UMP + dUDP | cytosol | 2.7.1.48 | KJIPPC_06200 | -
dUTP:cytidine 5'-phosphotransferase | dUTP + Cytidine ⇌ CMP + H+ + dUDP | cytosol | 2.7.1.48 | KJIPPC_06200 | -
ATP:dUMP phosphotransferase | ATP + H+ + dUMP ⇌ ADP + dUDP | cytosol | 2.7.4.4, 2.7.4.9 | KJIPPC_13220 | -
dGTP:cytidine 5'-phosphotransferase | dGTP + Cytidine ⇌ CMP + H+ + dGDP | cytosol | 2.7.1.48 | KJIPPC_06200 | -
dATP:cytidine 5'-phosphotransferase | dATP + Cytidine ⇌ CMP + H+ + dADP | cytosol | 2.7.1.48 | KJIPPC_06200 | -
dCMP aminohydrolase | H2O + H+ + dCMP → NH3 + dUMP | cytosol | 3.5.4.12 | KJIPPC_13420 | -
5,10-Methylenetetrahydrofolate:dUMP C-methyltransferase | 5-10-Methylenetetrahydrofolate + dUMP → dTMP + Dihydrofolate | cytosol | 2.1.1.45 | KJIPPC_05225 | -
ATP:dTMP phosphotransferase | ATP + H+ + dTMP ⇌ ADP + dTDP | cytosol | 2.7.4.12, 2.7.4.13, 2.7.4.9 | KJIPPC_13220 | -
ATP:dTDP phosphotransferase | ATP + dTDP → ADP + TTP | cytosol | 2.7.4.6 | - | -
dTTP:uridine 5'-phosphotransferase | Uridine + TTP → H+ + UMP + dTDP | cytosol | 2.7.1.48 | KJIPPC_06200 | -
dTTP:cytidine 5'-phosphotransferase | TTP + Cytidine → CMP + H+ + dTDP | cytosol | 2.7.1.48 | KJIPPC_06200 | -
(S)-Dihydroorotate amidohydrolase | H2O + S-Dihydroorotate ⇌ H+ + N-Carbamoyl-L-aspartate | cytosol | 3.5.2.3 | KJIPPC_03500 | -
P1,P4-bis(5'-uridyl)-tetraphosphate uridylohydrolase | H2O + UppppU → UTP + H+ + UMP | cytosol | 3.6.1.17 | KJIPPC_13350 | -
UTP:uridine 5'-phosphotransferase | UTP + Uridine → UDP + H+ + UMP | cytosol | 2.7.1.48 | KJIPPC_06200 | -
UTP:L-glutamine amido-ligase (ADP-forming) | H2O + ATP + L-Glutamine + UTP → ADP + Phosphate + L-Glutamate + CTP + 2 H+ | cytosol | 6.3.4.2 | KJIPPC_04080 | -
2'-Deoxyuridine 5'-triphosphate:oxydized-thioredoxin 2'-oxidoreductase | CTP + trdrd → H2O + dCTP + trdox | cytosol | 1.17.4.2 | KJIPPC_13065 | -
2'-Deoxyuridine 5'-triphosphate:oxydized-thioredoxin 2'-oxidoreductase | UTP + trdrd → H2O + dUTP + trdox | cytosol | 1.17.4.2 | KJIPPC_13065 | -
dUTP nucleotidohydrolase | H2O + dUTP → PPi + 2 H+ + dUMP | cytosol | 3.6.1.19, 3.6.1.23 | KJIPPC_06810 or KJIPPC_08530 | -
UTP:ammonia ligase(ADP-forming) | ATP + NH3 + UTP → ADP + Phosphate + CTP + 2 H+ | cytosol | 6.3.4.2 | KJIPPC_04080 | -
hydrogen-carbonate:L-glutamine amido-ligase (ADP-forming, carbamate-phosphorylating) | H2O + 2 ATP + L-Glutamine + H2CO3 → 2 ADP + Phosphate + L-Glutamate + 2 H+ + Carbamoylphosphate | cytosol | 6.3.5.5 | KJIPPC_06040 and KJIPPC_06045 | -
Carbamoyl-phosphate:L-aspartate carbamoyltransferase | L-Aspartate + Carbamoylphosphate → Phosphate + H+ + N-Carbamoyl-L-aspartate | cytosol | 2.1.3.2 | KJIPPC_06355 or KJIPPC_06350 | -
(S)-dihydroorotate:NAD+ oxidoreductase | NAD + S-Dihydroorotate ⇌ NADH + H+ + Orotate | cytosol | 1.3.1.14, 1.3.3.2 | KJIPPC_09575 or KJIPPC_09570 | -
Orotidine-5'-phosphate:diphosphate phospho-alpha-D-ribosyl-transferase | PRPP + Orotate → PPi + H+ + Orotidylic acid | cytosol | 2.4.2.10 | KJIPPC_09555 | -
orotidine-5'-phosphate carboxy-lyase (UMP-forming) | H+ + Orotidylic acid → CO2 + UMP | cytosol | 4.1.1.23 | KJIPPC_09580 | -
Deoxycytidine aminohydrolase | H2O + H+ + Deoxycytidine → NH3 + Deoxyuridine | cytosol | 3.5.4.14, 3.5.4.5 | KJIPPC_10620 or KJIPPC_13420 | -
deoxyuridine:orthophosphate 2-deoxy-D-ribosyltransferase | Phosphate + Deoxyuridine ⇌ Uracil + deoxyribose-1-phosphate | cytosol | 2.4.2.1, 2.4.2.23, 2.4.2.3 | KJIPPC_10610 | -
UMP:diphosphate phospho-alpha-D-ribosyltransferase | Uracil + PRPP → PPi + H+ + UMP | cytosol | 2.4.2.9 | KJIPPC_13425 | -
Uridine ribohydrolase | H2O + Uridine ⇌ Uracil + D-Ribose | cytosol | 3.2.2.3, 3.2.2.8 | KJIPPC_11665 | -
Uridine:phosphate alpha-D-ribosyltransferase | Phosphate + Uridine ⇌ Uracil + Ribose 1-phosphate | cytosol | 2.4.2.2, 2.4.2.3 | KJIPPC_10590 or KJIPPC_10625 | -
Cytidine ribohydrolase | H2O + Cytidine ⇌ D-Ribose + Cytosine | cytosol | 3.2.2.3, 3.2.2.8 | KJIPPC_11665 | -
Cytidine aminohydrolase | H2O + H+ + Cytidine → NH3 + Uridine | cytosol | 3.5.4.5 | KJIPPC_10620 or KJIPPC_13420 | -
NADPH:oxidized-thioredoxin oxidoreductase | NADP + trdrd → NADPH + H+ + trdox | cytosol | 1.6.4.5, 1.8.1.9 | KJIPPC_03585 or KJIPPC_12865 | -
ATP:UDP phosphotransferase | ATP + UDP → ADP + UTP | cytosol | 2.7.4.6 | - | -

Genes: KJIPPC_02110, KJIPPC_03790, KJIPPC_05270, KJIPPC_05450, KJIPPC_07110, KJIPPC_08000, KJIPPC_10065, KJIPPC_10255, KJIPPC_10630, KJIPPC_06200, KJIPPC_13065, KJIPPC_09580, KJIPPC_13420, KJIPPC_09555, KJIPPC_03500, KJIPPC_13425, KJIPPC_11665, KJIPPC_04080, KJIPPC_06355, KJIPPC_06350, KJIPPC_13350, KJIPPC_06040, KJIPPC_06045, KJIPPC_10590, KJIPPC_10625, KJIPPC_09575, KJIPPC_09570, KJIPPC_13220, KJIPPC_10620, KJIPPC_05700, KJIPPC_10610, KJIPPC_06810, KJIPPC_08530, KJIPPC_03585, KJIPPC_12865, KJIPPC_05225

Subsystem: Pyrimidine metabolism